Reactions with no subsystem in Komagataella phaffii GS115 (part 7 of 115)
Subsystem of modelPP_hLF (edkerk/pcSecYeastSpecies), a genome-scale metabolic model of Komagataella phaffii GS115. It holds 18092 reactions and 849 genes.

1261. FAS3_8_no_1_fwd_complex_formation
   PAS_chr1-1_0008_folding + PAS_chr1-4_0295_folding -> FAS3_8_no_1_fwd_complex  (cytoplasm)

1262. FAS3_10_no_1_fwd_complex_formation
   PAS_chr1-1_0008_folding + PAS_chr1-4_0295_folding -> FAS3_10_no_1_fwd_complex  (cytoplasm)

1263. FAS3_12_no_1_fwd_complex_formation
   PAS_chr1-1_0008_folding + PAS_chr1-4_0295_folding -> FAS3_12_no_1_fwd_complex  (cytoplasm)

1264. FAS3_14_no_1_fwd_complex_formation
   PAS_chr1-1_0008_folding + PAS_chr1-4_0295_folding -> FAS3_14_no_1_fwd_complex  (cytoplasm)

1265. FAS3_16_no_1_fwd_complex_formation
   PAS_chr1-1_0008_folding + PAS_chr1-4_0295_folding -> FAS3_16_no_1_fwd_complex  (cytoplasm)

1266. FAS3_18_no_1_fwd_complex_formation
   PAS_chr1-1_0008_folding + PAS_chr1-4_0295_folding -> FAS3_18_no_1_fwd_complex  (cytoplasm)

1267. FAS4_4_no_1_fwd_complex_formation
   PAS_chr1-1_0008_folding + PAS_chr1-4_0295_folding -> FAS4_4_no_1_fwd_complex  (cytoplasm)

1268. FAS4_6_no_1_fwd_complex_formation
   PAS_chr1-1_0008_folding + PAS_chr1-4_0295_folding -> FAS4_6_no_1_fwd_complex  (cytoplasm)

1269. FAS4_8_no_1_fwd_complex_formation
   PAS_chr1-1_0008_folding + PAS_chr1-4_0295_folding -> FAS4_8_no_1_fwd_complex  (cytoplasm)

1270. FAS4_10_no_1_fwd_complex_formation
   PAS_chr1-1_0008_folding + PAS_chr1-4_0295_folding -> FAS4_10_no_1_fwd_complex  (cytoplasm)

1271. FAS4_12_no_1_fwd_complex_formation
   PAS_chr1-1_0008_folding + PAS_chr1-4_0295_folding -> FAS4_12_no_1_fwd_complex  (cytoplasm)

1272. FAS4_14_no_1_fwd_complex_formation
   PAS_chr1-1_0008_folding + PAS_chr1-4_0295_folding -> FAS4_14_no_1_fwd_complex  (cytoplasm)

1273. FAS4_16_no_1_fwd_complex_formation
   PAS_chr1-1_0008_folding + PAS_chr1-4_0295_folding -> FAS4_16_no_1_fwd_complex  (cytoplasm)

1274. FAS4_18_no_1_fwd_complex_formation
   PAS_chr1-1_0008_folding + PAS_chr1-4_0295_folding -> FAS4_18_no_1_fwd_complex  (cytoplasm)

1275. FAS5_12_no_1_fwd_complex_formation
   PAS_chr1-1_0008_folding + PAS_chr1-4_0295_folding -> FAS5_12_no_1_fwd_complex  (cytoplasm)

1276. FAS5_14_no_1_fwd_complex_formation
   PAS_chr1-1_0008_folding + PAS_chr1-4_0295_folding -> FAS5_14_no_1_fwd_complex  (cytoplasm)

1277. FAS5_16_no_1_fwd_complex_formation
   PAS_chr1-1_0008_folding + PAS_chr1-4_0295_folding -> FAS5_16_no_1_fwd_complex  (cytoplasm)

1278. FAS5_18_no_1_fwd_complex_formation
   PAS_chr1-1_0008_folding + PAS_chr1-4_0295_folding -> FAS5_18_no_1_fwd_complex  (cytoplasm)

1279. PAS_chr1-1_0008 Misfolding
   PAS_chr1-1_0008_folding -> PAS_chr1-1_0008_misfolding  (cytoplasm)

1280. PAS_chr1-1_0008 Misfolding
   PAS_chr1-1_0008_misfolding -> PAS_chr1-1_0008_subunit  (cytoplasm)

1281. r_PAS_chr1-1_0008_subunit_degradation
   2689 H2O + 2689 ATP + PAS_chr1-1_0008_subunit -> 2689 H+ + 2689 Phosphate + 85 L-Glutamine + 141 L-Glutamate + 2689 ADP + 40 L-Methionine + 167 L-Serine + 138 L-Alanine + 97 L-Aspartate + 143 Glycine + 86 L-Asparagine + 73 L-Arginine + 23 L-Tryptophan + 103 L-Phenylalanine + 147 L-Lysine + 66 L-Tyrosine + 125 L-Threonine + 14 L-Cysteine + 186 L-Leucine + 41 L-Histidine + 160 L-Valine + 102 L-Proline + 133 L-Isoleucine  (cytoplasm)

1282. r_PAS_chr1-1_0009_peptide_translation
   5910 H2O + 2955 ATP + 2955 GTP + 58 L-Tyrosyl-tRNA(Tyr) + 88 L-Alanyl-tRNA(Ala) + 72 L-Arginyl-tRNA(Arg) + 78 L-Asparaginyl-tRNA(Asn) + 9 L-Cysteinyl-tRNA(Cys) + 50 L-Glutaminyl-tRNA(Gln) + 82 Glycyl-tRNA(Gly) + 33 L-Histidyl-tRNA(His) + 98 L-Isoleucyl-tRNA(Ile) + 147 L-Leucyl-tRNA(Leu) + 84 L-Lysine-tRNA (Lys) + 28 L-Methionyl-tRNA (Met) + 61 L-Phenylalanyl-tRNA(Phe) + 64 L-Prolyl-tRNA(Pro) + 168 L-Seryl-tRNA(Ser) + 75 L-Threonyl-tRNA(Thr) + 13 L-Tryptophanyl-tRNA(Trp) + 105 L-Valyl-tRNA(Val) + 76 L-Aspartyl-tRNA(Asp) + 88 L-Glutamyl-tRNA(Glu) -> 5910 H+ + 5910 Phosphate + 2955 ADP + 2955 GDP + 58 tRNA(Tyr) + 88 tRNA(Ala) + 72 tRNA(Arg) + 78 tRNA(Asn) + 9 tRNA(Cys) + 50 tRNA(Gln) + 82 tRNA(Gly) + 33 tRNA(His) + 98 tRNA(Ile) + 147 tRNA(Leu) + 84 tRNA(Lys) + 28 tRNA(Met) + 61 tRNA(Phe) + 64 tRNA(Pro) + 168 tRNA(Ser) + 75 tRNA(Thr) + 13 tRNA(Trp) + 105 tRNA(Val) + 76 tRNA(Asp) + 88 tRNA (Glu) + PAS_chr1-1_0009_peptide  (cytoplasm)

1283. PAS_chr1-1_0009 signal peptide recognition
   PAS_chr1-1_0009_peptide -> PAS_chr1-1_0009_translocate_1  (cytoplasm)

1284. PAS_chr1-1_0009 signal peptide recognition
   PAS_chr1-1_0009_translocate_1 -> PAS_chr1-1_0009_translocate_2  (cytoplasm)

1285. Biding of PAS_chr1-1_0009-SRPC-SRC to the translocator SEC61C SRCPC and SRC dissociation
   2 H2O + 2 GTP + PAS_chr1-1_0009_translocate_2 -> H+ + 2 Phosphate + 2 GDP + PAS_chr1-1_0009_translocate_3  (cytoplasm)

1286. Biding of PAS_chr1-1_0009-SRPC-SRC to the translocator SEC61C alternative SRCPC and SRC dissociation
   2 H2O + 2 GTP + PAS_chr1-1_0009_translocate_2 -> H+ + 2 Phosphate + 2 GDP + PAS_chr1-1_0009_translocate_3  (cytoplasm)

1287. r_PAS_chr1-1_0013_peptide_translation
   2174 H2O + 1087 ATP + 1087 GTP + 25 L-Tyrosyl-tRNA(Tyr) + 18 L-Alanyl-tRNA(Ala) + 25 L-Arginyl-tRNA(Arg) + 26 L-Asparaginyl-tRNA(Asn) + 6 L-Cysteinyl-tRNA(Cys) + 22 L-Glutaminyl-tRNA(Gln) + 35 Glycyl-tRNA(Gly) + 27 L-Histidyl-tRNA(His) + 47 L-Isoleucyl-tRNA(Ile) + 55 L-Leucyl-tRNA(Leu) + 32 L-Lysine-tRNA (Lys) + 12 L-Methionyl-tRNA (Met) + 34 L-Phenylalanyl-tRNA(Phe) + 20 L-Prolyl-tRNA(Pro) + 35 L-Seryl-tRNA(Ser) + 22 L-Threonyl-tRNA(Thr) + 15 L-Tryptophanyl-tRNA(Trp) + 37 L-Valyl-tRNA(Val) + 26 L-Aspartyl-tRNA(Asp) + 24 L-Glutamyl-tRNA(Glu) -> 2174 H+ + 2174 Phosphate + 1087 ADP + 1087 GDP + 25 tRNA(Tyr) + 18 tRNA(Ala) + 25 tRNA(Arg) + 26 tRNA(Asn) + 6 tRNA(Cys) + 22 tRNA(Gln) + 35 tRNA(Gly) + 27 tRNA(His) + 47 tRNA(Ile) + 55 tRNA(Leu) + 32 tRNA(Lys) + 12 tRNA(Met) + 34 tRNA(Phe) + 20 tRNA(Pro) + 35 tRNA(Ser) + 22 tRNA(Thr) + 15 tRNA(Trp) + 37 tRNA(Val) + 26 tRNA(Asp) + 24 tRNA (Glu) + PAS_chr1-1_0013_peptide  (cytoplasm)

1288. PAS_chr1-1_0013_Post_translation_PSTA_sec_RAC_complex
   PAS_chr1-1_0013_peptide -> PAS_chr1-1_0013_translocate_1  (cytoplasm)

1289. PAS_chr1-1_0013_Post_translation_PSTA_sec_Ssa1_Ydj1_Snl1_complex
   H2O + ATP + PAS_chr1-1_0013_translocate_1 -> H+ + Phosphate + ADP + PAS_chr1-1_0013_translocate_2  (cytoplasm)

1290. PAS_chr1-1_0013_Post_translation_PSTA_sec_SEC61SEC63C_complex
   PAS_chr1-1_0013_translocate_2 -> PAS_chr1-1_0013_translocate_3  (cytoplasm)

1291. r_PAS_chr1-1_0028_peptide_translation
   2126 H2O + 1063 ATP + 1063 GTP + 15 L-Tyrosyl-tRNA(Tyr) + 38 L-Alanyl-tRNA(Ala) + 23 L-Arginyl-tRNA(Arg) + 21 L-Asparaginyl-tRNA(Asn) + 14 L-Cysteinyl-tRNA(Cys) + 24 L-Glutaminyl-tRNA(Gln) + 51 Glycyl-tRNA(Gly) + 4 L-Histidyl-tRNA(His) + 45 L-Isoleucyl-tRNA(Ile) + 53 L-Leucyl-tRNA(Leu) + 18 L-Lysine-tRNA (Lys) + 17 L-Methionyl-tRNA (Met) + 45 L-Phenylalanyl-tRNA(Phe) + 17 L-Prolyl-tRNA(Pro) + 25 L-Seryl-tRNA(Ser) + 36 L-Threonyl-tRNA(Thr) + 9 L-Tryptophanyl-tRNA(Trp) + 37 L-Valyl-tRNA(Val) + 21 L-Aspartyl-tRNA(Asp) + 18 L-Glutamyl-tRNA(Glu) -> 2126 H+ + 2126 Phosphate + 1063 ADP + 1063 GDP + 15 tRNA(Tyr) + 38 tRNA(Ala) + 23 tRNA(Arg) + 21 tRNA(Asn) + 14 tRNA(Cys) + 24 tRNA(Gln) + 51 tRNA(Gly) + 4 tRNA(His) + 45 tRNA(Ile) + 53 tRNA(Leu) + 18 tRNA(Lys) + 17 tRNA(Met) + 45 tRNA(Phe) + 17 tRNA(Pro) + 25 tRNA(Ser) + 36 tRNA(Thr) + 9 tRNA(Trp) + 37 tRNA(Val) + 21 tRNA(Asp) + 18 tRNA (Glu) + PAS_chr1-1_0028_peptide  (cytoplasm)

1292. PAS_chr1-1_0028_Post_translation_PSTA_sec_RAC_complex
   PAS_chr1-1_0028_peptide -> PAS_chr1-1_0028_translocate_1  (cytoplasm)

1293. PAS_chr1-1_0028_Post_translation_PSTA_sec_Ssa1_Ydj1_Snl1_complex
   H2O + ATP + PAS_chr1-1_0028_translocate_1 -> H+ + Phosphate + ADP + PAS_chr1-1_0028_translocate_2  (cytoplasm)

1294. PAS_chr1-1_0028_Post_translation_PSTA_sec_SEC61SEC63C_complex
   PAS_chr1-1_0028_translocate_2 -> PAS_chr1-1_0028_translocate_3  (cytoplasm)

1295. r_PAS_chr1-1_0030_peptide_translation
   2342 H2O + 1171 ATP + 1171 GTP + 19 L-Tyrosyl-tRNA(Tyr) + 55 L-Alanyl-tRNA(Ala) + 18 L-Arginyl-tRNA(Arg) + 22 L-Asparaginyl-tRNA(Asn) + 9 L-Cysteinyl-tRNA(Cys) + 12 L-Glutaminyl-tRNA(Gln) + 52 Glycyl-tRNA(Gly) + 4 L-Histidyl-tRNA(His) + 51 L-Isoleucyl-tRNA(Ile) + 61 L-Leucyl-tRNA(Leu) + 30 L-Lysine-tRNA (Lys) + 14 L-Methionyl-tRNA (Met) + 36 L-Phenylalanyl-tRNA(Phe) + 22 L-Prolyl-tRNA(Pro) + 48 L-Seryl-tRNA(Ser) + 23 L-Threonyl-tRNA(Thr) + 15 L-Tryptophanyl-tRNA(Trp) + 50 L-Valyl-tRNA(Val) + 16 L-Aspartyl-tRNA(Asp) + 28 L-Glutamyl-tRNA(Glu) -> 2342 H+ + 2342 Phosphate + 1171 ADP + 1171 GDP + 19 tRNA(Tyr) + 55 tRNA(Ala) + 18 tRNA(Arg) + 22 tRNA(Asn) + 9 tRNA(Cys) + 12 tRNA(Gln) + 52 tRNA(Gly) + 4 tRNA(His) + 51 tRNA(Ile) + 61 tRNA(Leu) + 30 tRNA(Lys) + 14 tRNA(Met) + 36 tRNA(Phe) + 22 tRNA(Pro) + 48 tRNA(Ser) + 23 tRNA(Thr) + 15 tRNA(Trp) + 50 tRNA(Val) + 16 tRNA(Asp) + 28 tRNA (Glu) + PAS_chr1-1_0030_peptide  (cytoplasm)

1296. PAS_chr1-1_0030_Post_translation_PSTA_sec_RAC_complex
   PAS_chr1-1_0030_peptide -> PAS_chr1-1_0030_translocate_1  (cytoplasm)

1297. PAS_chr1-1_0030_Post_translation_PSTA_sec_Ssa1_Ydj1_Snl1_complex
   H2O + ATP + PAS_chr1-1_0030_translocate_1 -> H+ + Phosphate + ADP + PAS_chr1-1_0030_translocate_2  (cytoplasm)

1298. PAS_chr1-1_0030_Post_translation_PSTA_sec_SEC61SEC63C_complex
   PAS_chr1-1_0030_translocate_2 -> PAS_chr1-1_0030_translocate_3  (cytoplasm)

1299. r_PAS_chr1-1_0044_peptide_translation
   1338 H2O + 669 ATP + 669 GTP + 11 L-Tyrosyl-tRNA(Tyr) + 15 L-Alanyl-tRNA(Ala) + 14 L-Arginyl-tRNA(Arg) + 17 L-Asparaginyl-tRNA(Asn) + 3 L-Cysteinyl-tRNA(Cys) + 13 L-Glutaminyl-tRNA(Gln) + 14 Glycyl-tRNA(Gly) + 11 L-Histidyl-tRNA(His) + 25 L-Isoleucyl-tRNA(Ile) + 44 L-Leucyl-tRNA(Leu) + 19 L-Lysine-tRNA (Lys) + 8 L-Methionyl-tRNA (Met) + 20 L-Phenylalanyl-tRNA(Phe) + 9 L-Prolyl-tRNA(Pro) + 26 L-Seryl-tRNA(Ser) + 18 L-Threonyl-tRNA(Thr) + 6 L-Tryptophanyl-tRNA(Trp) + 21 L-Valyl-tRNA(Val) + 22 L-Aspartyl-tRNA(Asp) + 18 L-Glutamyl-tRNA(Glu) -> 1338 H+ + 1338 Phosphate + 669 ADP + 669 GDP + 11 tRNA(Tyr) + 15 tRNA(Ala) + 14 tRNA(Arg) + 17 tRNA(Asn) + 3 tRNA(Cys) + 13 tRNA(Gln) + 14 tRNA(Gly) + 11 tRNA(His) + 25 tRNA(Ile) + 44 tRNA(Leu) + 19 tRNA(Lys) + 8 tRNA(Met) + 20 tRNA(Phe) + 9 tRNA(Pro) + 26 tRNA(Ser) + 18 tRNA(Thr) + 6 tRNA(Trp) + 21 tRNA(Val) + 22 tRNA(Asp) + 18 tRNA (Glu) + PAS_chr1-1_0044_peptide  (cytoplasm)

1300. PAS_chr1-1_0044 signal peptide recognition
   PAS_chr1-1_0044_peptide -> PAS_chr1-1_0044_translocate_1  (cytoplasm)

1301. PAS_chr1-1_0044 signal peptide recognition
   PAS_chr1-1_0044_translocate_1 -> PAS_chr1-1_0044_translocate_2  (cytoplasm)

1302. Biding of PAS_chr1-1_0044-SRPC-SRC to the translocator SEC61C SRCPC and SRC dissociation
   2 H2O + 2 GTP + PAS_chr1-1_0044_translocate_2 -> H+ + 2 Phosphate + 2 GDP + PAS_chr1-1_0044_translocate_3  (cytoplasm)

1303. Biding of PAS_chr1-1_0044-SRPC-SRC to the translocator SEC61C alternative SRCPC and SRC dissociation
   2 H2O + 2 GTP + PAS_chr1-1_0044_translocate_2 -> H+ + 2 Phosphate + 2 GDP + PAS_chr1-1_0044_translocate_3  (cytoplasm)

1304. r_PAS_chr1-1_0047_peptide_translation
   2166 H2O + 1083 ATP + 1083 GTP + 18 L-Tyrosyl-tRNA(Tyr) + 27 L-Alanyl-tRNA(Ala) + 27 L-Arginyl-tRNA(Arg) + 29 L-Asparaginyl-tRNA(Asn) + 3 L-Cysteinyl-tRNA(Cys) + 20 L-Glutaminyl-tRNA(Gln) + 24 Glycyl-tRNA(Gly) + 13 L-Histidyl-tRNA(His) + 40 L-Isoleucyl-tRNA(Ile) + 54 L-Leucyl-tRNA(Leu) + 40 L-Lysine-tRNA (Lys) + 11 L-Methionyl-tRNA (Met) + 33 L-Phenylalanyl-tRNA(Phe) + 27 L-Prolyl-tRNA(Pro) + 39 L-Seryl-tRNA(Ser) + 35 L-Threonyl-tRNA(Thr) + 3 L-Tryptophanyl-tRNA(Trp) + 29 L-Valyl-tRNA(Val) + 22 L-Aspartyl-tRNA(Asp) + 47 L-Glutamyl-tRNA(Glu) -> 2166 H+ + 2166 Phosphate + 1083 ADP + 1083 GDP + 18 tRNA(Tyr) + 27 tRNA(Ala) + 27 tRNA(Arg) + 29 tRNA(Asn) + 3 tRNA(Cys) + 20 tRNA(Gln) + 24 tRNA(Gly) + 13 tRNA(His) + 40 tRNA(Ile) + 54 tRNA(Leu) + 40 tRNA(Lys) + 11 tRNA(Met) + 33 tRNA(Phe) + 27 tRNA(Pro) + 39 tRNA(Ser) + 35 tRNA(Thr) + 3 tRNA(Trp) + 29 tRNA(Val) + 22 tRNA(Asp) + 47 tRNA (Glu) + PAS_chr1-1_0047_peptide  (cytoplasm)

1305. r_PAS_chr1-1_0050_peptide_translation
   1898 H2O + 949 ATP + 949 GTP + 9 L-Tyrosyl-tRNA(Tyr) + 56 L-Alanyl-tRNA(Ala) + 17 L-Arginyl-tRNA(Arg) + 16 L-Asparaginyl-tRNA(Asn) + L-Cysteinyl-tRNA(Cys) + 13 L-Glutaminyl-tRNA(Gln) + 28 Glycyl-tRNA(Gly) + 4 L-Histidyl-tRNA(His) + 34 L-Isoleucyl-tRNA(Ile) + 35 L-Leucyl-tRNA(Leu) + 39 L-Lysine-tRNA (Lys) + 7 L-Methionyl-tRNA (Met) + 14 L-Phenylalanyl-tRNA(Phe) + 35 L-Prolyl-tRNA(Pro) + 44 L-Seryl-tRNA(Ser) + 30 L-Threonyl-tRNA(Thr) + 3 L-Tryptophanyl-tRNA(Trp) + 32 L-Valyl-tRNA(Val) + 21 L-Aspartyl-tRNA(Asp) + 36 L-Glutamyl-tRNA(Glu) -> 1898 H+ + 1898 Phosphate + 949 ADP + 949 GDP + 9 tRNA(Tyr) + 56 tRNA(Ala) + 17 tRNA(Arg) + 16 tRNA(Asn) + tRNA(Cys) + 13 tRNA(Gln) + 28 tRNA(Gly) + 4 tRNA(His) + 34 tRNA(Ile) + 35 tRNA(Leu) + 39 tRNA(Lys) + 7 tRNA(Met) + 14 tRNA(Phe) + 35 tRNA(Pro) + 44 tRNA(Ser) + 30 tRNA(Thr) + 3 tRNA(Trp) + 32 tRNA(Val) + 21 tRNA(Asp) + 36 tRNA (Glu) + PAS_chr1-1_0050_peptide  (cytoplasm)

1306. r_PAS_chr1-1_0054_peptide_translation
   1546 H2O + 773 ATP + 773 GTP + 7 L-Tyrosyl-tRNA(Tyr) + 24 L-Alanyl-tRNA(Ala) + 22 L-Arginyl-tRNA(Arg) + 10 L-Asparaginyl-tRNA(Asn) + 4 L-Cysteinyl-tRNA(Cys) + 13 L-Glutaminyl-tRNA(Gln) + 26 Glycyl-tRNA(Gly) + 9 L-Histidyl-tRNA(His) + 32 L-Isoleucyl-tRNA(Ile) + 39 L-Leucyl-tRNA(Leu) + 34 L-Lysine-tRNA (Lys) + 16 L-Methionyl-tRNA (Met) + 8 L-Phenylalanyl-tRNA(Phe) + 18 L-Prolyl-tRNA(Pro) + 28 L-Seryl-tRNA(Ser) + 15 L-Threonyl-tRNA(Thr) + 29 L-Valyl-tRNA(Val) + 22 L-Aspartyl-tRNA(Asp) + 30 L-Glutamyl-tRNA(Glu) -> 1546 H+ + 1546 Phosphate + 773 ADP + 773 GDP + 7 tRNA(Tyr) + 24 tRNA(Ala) + 22 tRNA(Arg) + 10 tRNA(Asn) + 4 tRNA(Cys) + 13 tRNA(Gln) + 26 tRNA(Gly) + 9 tRNA(His) + 32 tRNA(Ile) + 39 tRNA(Leu) + 34 tRNA(Lys) + 16 tRNA(Met) + 8 tRNA(Phe) + 18 tRNA(Pro) + 28 tRNA(Ser) + 15 tRNA(Thr) + 29 tRNA(Val) + 22 tRNA(Asp) + 30 tRNA (Glu) + PAS_chr1-1_0054_peptide  (cytoplasm)

1307. PAS_chr1-1_0054 folding into c
   PAS_chr1-1_0054_peptide -> PAS_chr1-1_0054_folding  (cytoplasm)

1308. NTP1_no_4_fwd_complex_formation
   PAS_chr1-1_0054_folding -> NTP1_no_4_fwd_complex  (cytoplasm)

1309. PAS_chr1-1_0054 Misfolding
   PAS_chr1-1_0054_folding -> PAS_chr1-1_0054_misfolding  (cytoplasm)

1310. PAS_chr1-1_0054 Misfolding
   PAS_chr1-1_0054_misfolding -> PAS_chr1-1_0054_subunit  (cytoplasm)

1311. r_PAS_chr1-1_0054_subunit_degradation
   500 H2O + 500 ATP + PAS_chr1-1_0054_subunit -> 500 H+ + 500 Phosphate + 13 L-Glutamine + 30 L-Glutamate + 500 ADP + 16 L-Methionine + 28 L-Serine + 24 L-Alanine + 22 L-Aspartate + 26 Glycine + 10 L-Asparagine + 22 L-Arginine + 8 L-Phenylalanine + 34 L-Lysine + 7 L-Tyrosine + 15 L-Threonine + 4 L-Cysteine + 39 L-Leucine + 9 L-Histidine + 29 L-Valine + 18 L-Proline + 32 L-Isoleucine  (cytoplasm)

1312. Mach_proteasome_complex_formation
   PAS_chr1-3_0195_folding [cytoplasm] + PAS_chr1-1_0054_folding [cytoplasm] + PAS_chr1-1_0079_folding [cytoplasm] + PAS_chr1-1_0299_folding [cytoplasm] + PAS_chr3_0881_folding [cytoplasm] + PAS_chr4_0736_folding [cytoplasm] + PAS_chr4_0731_folding [cytoplasm] + PAS_chr4_0300_folding [cytoplasm] + PAS_chr4_0387_folding [cytoplasm] + PAS_chr2-1_0892_folding [cytoplasm] + PAS_chr2-2_0445_folding [nucleus] + PAS_chr3_0748_folding [cytoplasm] + PAS_chr2-1_0122_folding [cytoplasm] + PAS_chr2-2_0073_folding [cytoplasm] + PAS_chr1-4_0117_folding [cytoplasm] + PAS_chr4_0668_folding [cytoplasm] + PAS_chr4_0776_folding [cytoplasm] + PAS_chr1-4_0567_folding [cytoplasm] + PAS_chr4_0066_folding [cytoplasm] + PAS_chr2-1_0188_folding [cytoplasm] + PAS_chr4_0506_folding [cytoplasm] + PAS_chr3_0450_folding [cytoplasm] + PAS_chr3_1129_folding [nucleus] + PAS_chr2-1_0291_folding [cytoplasm] + PAS_chr3_0699_folding [cytoplasm] + PAS_chr3_1069_folding [cytoplasm] + PAS_chr4_0299_folding [nucleus] + PAS_chr3_0223_folding [cytoplasm] + PAS_chr2-2_0341_folding [cytoplasm] + PAS_c034_0038_folding [cytoplasm] + PAS_chr3_0457_folding [cytoplasm] + PAS_chr3_0898_folding [cytoplasm] + PAS_chr2-1_0656_folding [cytoplasm] + PAS_chr3_1083_folding [cytoplasm] + PAS_chr2-1_0597_folding [cytoplasm] + PAS_chr1-3_0258_folding [cytoplasm] + PAS_chr3_0117_folding [cytoplasm] + PAS_chr2-1_0164_folding [cytoplasm] + PAS_chr1-1_0363_folding [cytoplasm] + PAS_chr3_0710_folding [cytoplasm] + PAS_chr4_0761_folding [nucleus] + PAS_chr3_0776_folding [cytoplasm] -> Mach_proteasome_complex [cytoplasm]

1313. r_PAS_chr1-1_0062_peptide_translation
   1010 H2O + 505 ATP + 505 GTP + 8 L-Tyrosyl-tRNA(Tyr) + 17 L-Alanyl-tRNA(Ala) + 19 L-Arginyl-tRNA(Arg) + 6 L-Asparaginyl-tRNA(Asn) + 4 L-Cysteinyl-tRNA(Cys) + 9 L-Glutaminyl-tRNA(Gln) + 13 Glycyl-tRNA(Gly) + 7 L-Histidyl-tRNA(His) + 12 L-Isoleucyl-tRNA(Ile) + 23 L-Leucyl-tRNA(Leu) + 18 L-Lysine-tRNA (Lys) + 10 L-Methionyl-tRNA (Met) + 9 L-Phenylalanyl-tRNA(Phe) + 14 L-Prolyl-tRNA(Pro) + 10 L-Seryl-tRNA(Ser) + 19 L-Threonyl-tRNA(Thr) + L-Tryptophanyl-tRNA(Trp) + 18 L-Valyl-tRNA(Val) + 13 L-Aspartyl-tRNA(Asp) + 22 L-Glutamyl-tRNA(Glu) -> 1010 H+ + 1010 Phosphate + 505 ADP + 505 GDP + 8 tRNA(Tyr) + 17 tRNA(Ala) + 19 tRNA(Arg) + 6 tRNA(Asn) + 4 tRNA(Cys) + 9 tRNA(Gln) + 13 tRNA(Gly) + 7 tRNA(His) + 12 tRNA(Ile) + 23 tRNA(Leu) + 18 tRNA(Lys) + 10 tRNA(Met) + 9 tRNA(Phe) + 14 tRNA(Pro) + 10 tRNA(Ser) + 19 tRNA(Thr) + tRNA(Trp) + 18 tRNA(Val) + 13 tRNA(Asp) + 22 tRNA (Glu) + PAS_chr1-1_0062_peptide  (cytoplasm)

1314. PAS_chr1-1_0062 folding into c
   PAS_chr1-1_0062_peptide -> PAS_chr1-1_0062_folding  (cytoplasm)

1315. GTP89H_no_1_fwd_complex_formation
   PAS_chr1-1_0062_folding -> GTP89H_no_1_fwd_complex  (cytoplasm)

1316. OXPTPH_no_1_fwd_complex_formation
   PAS_chr1-1_0062_folding -> OXPTPH_no_1_fwd_complex  (cytoplasm)

1317. FAPTPAH_no_1_fwd_complex_formation
   PAS_chr1-1_0062_folding -> FAPTPAH_no_1_fwd_complex  (cytoplasm)

1318. 25DAPTPM_no_1_fwd_complex_formation
   PAS_chr1-1_0062_folding -> 25DAPTPM_no_1_fwd_complex  (cytoplasm)

1319. PAS_chr1-1_0062 Misfolding
   PAS_chr1-1_0062_folding -> PAS_chr1-1_0062_misfolding  (cytoplasm)

1320. PAS_chr1-1_0062 Misfolding
   PAS_chr1-1_0062_misfolding -> PAS_chr1-1_0062_subunit  (cytoplasm)

1321. r_PAS_chr1-1_0062_subunit_degradation
   326 H2O + 326 ATP + PAS_chr1-1_0062_subunit -> 326 H+ + 326 Phosphate + 9 L-Glutamine + 22 L-Glutamate + 326 ADP + 10 L-Methionine + 10 L-Serine + 17 L-Alanine + 13 L-Aspartate + 13 Glycine + 6 L-Asparagine + 19 L-Arginine + L-Tryptophan + 9 L-Phenylalanine + 18 L-Lysine + 8 L-Tyrosine + 19 L-Threonine + 4 L-Cysteine + 23 L-Leucine + 7 L-Histidine + 18 L-Valine + 14 L-Proline + 12 L-Isoleucine  (cytoplasm)

1322. r_PAS_chr1-1_0063_peptide_translation
   2734 H2O + 1367 ATP + 1367 GTP + 30 L-Tyrosyl-tRNA(Tyr) + 26 L-Alanyl-tRNA(Ala) + 23 L-Arginyl-tRNA(Arg) + 47 L-Asparaginyl-tRNA(Asn) + 8 L-Cysteinyl-tRNA(Cys) + 30 L-Glutaminyl-tRNA(Gln) + 40 Glycyl-tRNA(Gly) + 19 L-Histidyl-tRNA(His) + 38 L-Isoleucyl-tRNA(Ile) + 65 L-Leucyl-tRNA(Leu) + 44 L-Lysine-tRNA (Lys) + 17 L-Methionyl-tRNA (Met) + 41 L-Phenylalanyl-tRNA(Phe) + 25 L-Prolyl-tRNA(Pro) + 69 L-Seryl-tRNA(Ser) + 25 L-Threonyl-tRNA(Thr) + 10 L-Tryptophanyl-tRNA(Trp) + 38 L-Valyl-tRNA(Val) + 45 L-Aspartyl-tRNA(Asp) + 43 L-Glutamyl-tRNA(Glu) -> 2734 H+ + 2734 Phosphate + 1367 ADP + 1367 GDP + 30 tRNA(Tyr) + 26 tRNA(Ala) + 23 tRNA(Arg) + 47 tRNA(Asn) + 8 tRNA(Cys) + 30 tRNA(Gln) + 40 tRNA(Gly) + 19 tRNA(His) + 38 tRNA(Ile) + 65 tRNA(Leu) + 44 tRNA(Lys) + 17 tRNA(Met) + 41 tRNA(Phe) + 25 tRNA(Pro) + 69 tRNA(Ser) + 25 tRNA(Thr) + 10 tRNA(Trp) + 38 tRNA(Val) + 45 tRNA(Asp) + 43 tRNA (Glu) + PAS_chr1-1_0063_peptide  (cytoplasm)

1323. PAS_chr1-1_0063_Post_translation_PSTA_sec_RAC_complex
   PAS_chr1-1_0063_peptide -> PAS_chr1-1_0063_translocate_1  (cytoplasm)

1324. PAS_chr1-1_0063_Post_translation_PSTA_sec_Ssa1_Ydj1_Snl1_complex
   H2O + ATP + PAS_chr1-1_0063_translocate_1 -> H+ + Phosphate + ADP + PAS_chr1-1_0063_translocate_2  (cytoplasm)

1325. PAS_chr1-1_0063_Post_translation_PSTA_sec_SEC61SEC63C_complex
   PAS_chr1-1_0063_translocate_2 -> PAS_chr1-1_0063_translocate_3  (cytoplasm)

1326. r_PAS_chr1-1_0067_peptide_translation
   2126 H2O + 1063 ATP + 1063 GTP + 18 L-Tyrosyl-tRNA(Tyr) + 35 L-Alanyl-tRNA(Ala) + 21 L-Arginyl-tRNA(Arg) + 26 L-Asparaginyl-tRNA(Asn) + 5 L-Cysteinyl-tRNA(Cys) + 23 L-Glutaminyl-tRNA(Gln) + 32 Glycyl-tRNA(Gly) + 11 L-Histidyl-tRNA(His) + 31 L-Isoleucyl-tRNA(Ile) + 59 L-Leucyl-tRNA(Leu) + 35 L-Lysine-tRNA (Lys) + 6 L-Methionyl-tRNA (Met) + 17 L-Phenylalanyl-tRNA(Phe) + 22 L-Prolyl-tRNA(Pro) + 44 L-Seryl-tRNA(Ser) + 27 L-Threonyl-tRNA(Thr) + 4 L-Tryptophanyl-tRNA(Trp) + 45 L-Valyl-tRNA(Val) + 39 L-Aspartyl-tRNA(Asp) + 31 L-Glutamyl-tRNA(Glu) -> 2126 H+ + 2126 Phosphate + 1063 ADP + 1063 GDP + 18 tRNA(Tyr) + 35 tRNA(Ala) + 21 tRNA(Arg) + 26 tRNA(Asn) + 5 tRNA(Cys) + 23 tRNA(Gln) + 32 tRNA(Gly) + 11 tRNA(His) + 31 tRNA(Ile) + 59 tRNA(Leu) + 35 tRNA(Lys) + 6 tRNA(Met) + 17 tRNA(Phe) + 22 tRNA(Pro) + 44 tRNA(Ser) + 27 tRNA(Thr) + 4 tRNA(Trp) + 45 tRNA(Val) + 39 tRNA(Asp) + 31 tRNA (Glu) + PAS_chr1-1_0067_peptide  (cytoplasm)

1327. PAS_chr1-1_0067 folding into c
   PAS_chr1-1_0067_peptide -> PAS_chr1-1_0067_folding  (cytoplasm)

1328. ACGAMPM_no_1_fwd_complex_formation
   PAS_chr1-1_0067_folding -> ACGAMPM_no_1_fwd_complex  (cytoplasm)

1329. ACGAMPM_no_1_rvs_complex_formation
   PAS_chr1-1_0067_folding -> ACGAMPM_no_1_rvs_complex  (cytoplasm)

1330. PAS_chr1-1_0067 Misfolding
   PAS_chr1-1_0067_folding -> PAS_chr1-1_0067_misfolding  (cytoplasm)

1331. PAS_chr1-1_0067 Misfolding
   PAS_chr1-1_0067_misfolding -> PAS_chr1-1_0067_subunit  (cytoplasm)

1332. r_PAS_chr1-1_0067_subunit_degradation
   689 H2O + 689 ATP + PAS_chr1-1_0067_subunit -> 689 H+ + 689 Phosphate + 23 L-Glutamine + 31 L-Glutamate + 689 ADP + 6 L-Methionine + 44 L-Serine + 35 L-Alanine + 39 L-Aspartate + 32 Glycine + 26 L-Asparagine + 21 L-Arginine + 4 L-Tryptophan + 17 L-Phenylalanine + 35 L-Lysine + 18 L-Tyrosine + 27 L-Threonine + 5 L-Cysteine + 59 L-Leucine + 11 L-Histidine + 45 L-Valine + 22 L-Proline + 31 L-Isoleucine  (cytoplasm)

1333. r_PAS_chr1-1_0069_peptide_translation
   2282 H2O + 1141 ATP + 1141 GTP + 25 L-Tyrosyl-tRNA(Tyr) + 27 L-Alanyl-tRNA(Ala) + 30 L-Arginyl-tRNA(Arg) + 35 L-Asparaginyl-tRNA(Asn) + 10 L-Cysteinyl-tRNA(Cys) + 14 L-Glutaminyl-tRNA(Gln) + 27 Glycyl-tRNA(Gly) + 13 L-Histidyl-tRNA(His) + 43 L-Isoleucyl-tRNA(Ile) + 69 L-Leucyl-tRNA(Leu) + 24 L-Lysine-tRNA (Lys) + 23 L-Methionyl-tRNA (Met) + 50 L-Phenylalanyl-tRNA(Phe) + 23 L-Prolyl-tRNA(Pro) + 34 L-Seryl-tRNA(Ser) + 28 L-Threonyl-tRNA(Thr) + 19 L-Tryptophanyl-tRNA(Trp) + 35 L-Valyl-tRNA(Val) + 24 L-Aspartyl-tRNA(Asp) + 17 L-Glutamyl-tRNA(Glu) -> 2282 H+ + 2282 Phosphate + 1141 ADP + 1141 GDP + 25 tRNA(Tyr) + 27 tRNA(Ala) + 30 tRNA(Arg) + 35 tRNA(Asn) + 10 tRNA(Cys) + 14 tRNA(Gln) + 27 tRNA(Gly) + 13 tRNA(His) + 43 tRNA(Ile) + 69 tRNA(Leu) + 24 tRNA(Lys) + 23 tRNA(Met) + 50 tRNA(Phe) + 23 tRNA(Pro) + 34 tRNA(Ser) + 28 tRNA(Thr) + 19 tRNA(Trp) + 35 tRNA(Val) + 24 tRNA(Asp) + 17 tRNA (Glu) + PAS_chr1-1_0069_peptide  (cytoplasm)

1334. PAS_chr1-1_0069_Post_translation_PSTA_sec_RAC_complex
   PAS_chr1-1_0069_peptide -> PAS_chr1-1_0069_translocate_1  (cytoplasm)

1335. PAS_chr1-1_0069_Post_translation_PSTA_sec_Ssa1_Ydj1_Snl1_complex
   H2O + ATP + PAS_chr1-1_0069_translocate_1 -> H+ + Phosphate + ADP + PAS_chr1-1_0069_translocate_2  (cytoplasm)

1336. PAS_chr1-1_0069_Post_translation_PSTA_sec_SEC61SEC63C_complex
   PAS_chr1-1_0069_translocate_2 -> PAS_chr1-1_0069_translocate_3  (cytoplasm)

1337. r_PAS_chr1-1_0072_peptide_translation
   1450 H2O + 725 ATP + 725 GTP + 14 L-Tyrosyl-tRNA(Tyr) + 35 L-Alanyl-tRNA(Ala) + 11 L-Arginyl-tRNA(Arg) + 20 L-Asparaginyl-tRNA(Asn) + 3 L-Cysteinyl-tRNA(Cys) + 12 L-Glutaminyl-tRNA(Gln) + 29 Glycyl-tRNA(Gly) + 11 L-Histidyl-tRNA(His) + 19 L-Isoleucyl-tRNA(Ile) + 29 L-Leucyl-tRNA(Leu) + 28 L-Lysine-tRNA (Lys) + 8 L-Methionyl-tRNA (Met) + 16 L-Phenylalanyl-tRNA(Phe) + 16 L-Prolyl-tRNA(Pro) + 22 L-Seryl-tRNA(Ser) + 15 L-Threonyl-tRNA(Thr) + 3 L-Tryptophanyl-tRNA(Trp) + 26 L-Valyl-tRNA(Val) + 21 L-Aspartyl-tRNA(Asp) + 24 L-Glutamyl-tRNA(Glu) -> 1450 H+ + 1450 Phosphate + 725 ADP + 725 GDP + 14 tRNA(Tyr) + 35 tRNA(Ala) + 11 tRNA(Arg) + 20 tRNA(Asn) + 3 tRNA(Cys) + 12 tRNA(Gln) + 29 tRNA(Gly) + 11 tRNA(His) + 19 tRNA(Ile) + 29 tRNA(Leu) + 28 tRNA(Lys) + 8 tRNA(Met) + 16 tRNA(Phe) + 16 tRNA(Pro) + 22 tRNA(Ser) + 15 tRNA(Thr) + 3 tRNA(Trp) + 26 tRNA(Val) + 21 tRNA(Asp) + 24 tRNA (Glu) + PAS_chr1-1_0072_peptide  (cytoplasm)

1338. PAS_chr1-1_0072 folding into c
   PAS_chr1-1_0072_peptide -> PAS_chr1-1_0072_folding  (cytoplasm)

1339. FBA2_no_1_fwd_complex_formation
   PAS_chr1-1_0072_folding -> FBA2_no_1_fwd_complex  (cytoplasm)

1340. FBA2_no_1_rvs_complex_formation
   PAS_chr1-1_0072_folding -> FBA2_no_1_rvs_complex  (cytoplasm)

1341. FBA3_no_1_fwd_complex_formation
   PAS_chr1-1_0072_folding -> FBA3_no_1_fwd_complex  (cytoplasm)

1342. FBA3_no_1_rvs_complex_formation
   PAS_chr1-1_0072_folding -> FBA3_no_1_rvs_complex  (cytoplasm)

1343. FBA_no_1_fwd_complex_formation
   PAS_chr1-1_0072_folding -> FBA_no_1_fwd_complex  (cytoplasm)

1344. FBA_no_1_rvs_complex_formation
   PAS_chr1-1_0072_folding -> FBA_no_1_rvs_complex  (cytoplasm)

1345. FBAx_no_1_fwd_complex_formation
   PAS_chr1-1_0072_folding -> FBAx_no_1_fwd_complex  (cytoplasm)

1346. FBAx_no_1_rvs_complex_formation
   PAS_chr1-1_0072_folding -> FBAx_no_1_rvs_complex  (cytoplasm)

1347. FBA3x_no_1_fwd_complex_formation
   PAS_chr1-1_0072_folding -> FBA3x_no_1_fwd_complex  (cytoplasm)

1348. FBA3x_no_1_rvs_complex_formation
   PAS_chr1-1_0072_folding -> FBA3x_no_1_rvs_complex  (cytoplasm)

1349. PAS_chr1-1_0072 Misfolding
   PAS_chr1-1_0072_folding -> PAS_chr1-1_0072_misfolding  (cytoplasm)

1350. PAS_chr1-1_0072 Misfolding
   PAS_chr1-1_0072_misfolding -> PAS_chr1-1_0072_subunit  (cytoplasm)

1351. r_PAS_chr1-1_0072_subunit_degradation
   469 H2O + 469 ATP + PAS_chr1-1_0072_subunit -> 469 H+ + 469 Phosphate + 12 L-Glutamine + 24 L-Glutamate + 469 ADP + 8 L-Methionine + 22 L-Serine + 35 L-Alanine + 21 L-Aspartate + 29 Glycine + 20 L-Asparagine + 11 L-Arginine + 3 L-Tryptophan + 16 L-Phenylalanine + 28 L-Lysine + 14 L-Tyrosine + 15 L-Threonine + 3 L-Cysteine + 29 L-Leucine + 11 L-Histidine + 26 L-Valine + 16 L-Proline + 19 L-Isoleucine  (cytoplasm)

1352. r_PAS_chr1-1_0079_peptide_translation
   1674 H2O + 837 ATP + 837 GTP + 18 L-Tyrosyl-tRNA(Tyr) + 14 L-Alanyl-tRNA(Ala) + 10 L-Arginyl-tRNA(Arg) + 24 L-Asparaginyl-tRNA(Asn) + 5 L-Cysteinyl-tRNA(Cys) + 16 L-Glutaminyl-tRNA(Gln) + 13 Glycyl-tRNA(Gly) + 4 L-Histidyl-tRNA(His) + 34 L-Isoleucyl-tRNA(Ile) + 57 L-Leucyl-tRNA(Leu) + 34 L-Lysine-tRNA (Lys) + 8 L-Methionyl-tRNA (Met) + 19 L-Phenylalanyl-tRNA(Phe) + 6 L-Prolyl-tRNA(Pro) + 36 L-Seryl-tRNA(Ser) + 23 L-Threonyl-tRNA(Thr) + 7 L-Tryptophanyl-tRNA(Trp) + 20 L-Valyl-tRNA(Val) + 30 L-Aspartyl-tRNA(Asp) + 40 L-Glutamyl-tRNA(Glu) -> 1674 H+ + 1674 Phosphate + 837 ADP + 837 GDP + 18 tRNA(Tyr) + 14 tRNA(Ala) + 10 tRNA(Arg) + 24 tRNA(Asn) + 5 tRNA(Cys) + 16 tRNA(Gln) + 13 tRNA(Gly) + 4 tRNA(His) + 34 tRNA(Ile) + 57 tRNA(Leu) + 34 tRNA(Lys) + 8 tRNA(Met) + 19 tRNA(Phe) + 6 tRNA(Pro) + 36 tRNA(Ser) + 23 tRNA(Thr) + 7 tRNA(Trp) + 20 tRNA(Val) + 30 tRNA(Asp) + 40 tRNA (Glu) + PAS_chr1-1_0079_peptide  (cytoplasm)

1353. PAS_chr1-1_0079 folding into c
   PAS_chr1-1_0079_peptide -> PAS_chr1-1_0079_folding  (cytoplasm)

1354. NTP1_no_5_fwd_complex_formation
   PAS_chr1-1_0079_folding -> NTP1_no_5_fwd_complex  (cytoplasm)

1355. PAS_chr1-1_0079 Misfolding
   PAS_chr1-1_0079_folding -> PAS_chr1-1_0079_misfolding  (cytoplasm)

1356. PAS_chr1-1_0079 Misfolding
   PAS_chr1-1_0079_misfolding -> PAS_chr1-1_0079_subunit  (cytoplasm)

1357. r_PAS_chr1-1_0079_subunit_degradation
   542 H2O + 542 ATP + PAS_chr1-1_0079_subunit -> 542 H+ + 542 Phosphate + 16 L-Glutamine + 40 L-Glutamate + 542 ADP + 8 L-Methionine + 36 L-Serine + 14 L-Alanine + 30 L-Aspartate + 13 Glycine + 24 L-Asparagine + 10 L-Arginine + 7 L-Tryptophan + 19 L-Phenylalanine + 34 L-Lysine + 18 L-Tyrosine + 23 L-Threonine + 5 L-Cysteine + 57 L-Leucine + 4 L-Histidine + 20 L-Valine + 6 L-Proline + 34 L-Isoleucine  (cytoplasm)

1358. r_PAS_chr1-1_0081_peptide_translation
   1290 H2O + 645 ATP + 645 GTP + 12 L-Tyrosyl-tRNA(Tyr) + 23 L-Alanyl-tRNA(Ala) + 15 L-Arginyl-tRNA(Arg) + 15 L-Asparaginyl-tRNA(Asn) + 5 L-Cysteinyl-tRNA(Cys) + 18 L-Glutaminyl-tRNA(Gln) + 33 Glycyl-tRNA(Gly) + 7 L-Histidyl-tRNA(His) + 25 L-Isoleucyl-tRNA(Ile) + 30 L-Leucyl-tRNA(Leu) + 16 L-Lysine-tRNA (Lys) + 12 L-Methionyl-tRNA (Met) + 11 L-Phenylalanyl-tRNA(Phe) + 13 L-Prolyl-tRNA(Pro) + 22 L-Seryl-tRNA(Ser) + 18 L-Threonyl-tRNA(Thr) + 3 L-Tryptophanyl-tRNA(Trp) + 28 L-Valyl-tRNA(Val) + 4 L-Aspartyl-tRNA(Asp) + 12 L-Glutamyl-tRNA(Glu) -> 1290 H+ + 1290 Phosphate + 645 ADP + 645 GDP + 12 tRNA(Tyr) + 23 tRNA(Ala) + 15 tRNA(Arg) + 15 tRNA(Asn) + 5 tRNA(Cys) + 18 tRNA(Gln) + 33 tRNA(Gly) + 7 tRNA(His) + 25 tRNA(Ile) + 30 tRNA(Leu) + 16 tRNA(Lys) + 12 tRNA(Met) + 11 tRNA(Phe) + 13 tRNA(Pro) + 22 tRNA(Ser) + 18 tRNA(Thr) + 3 tRNA(Trp) + 28 tRNA(Val) + 4 tRNA(Asp) + 12 tRNA (Glu) + PAS_chr1-1_0081_peptide  (cytoplasm)

1359. PAS_chr1-1_0081_Post_translation_PSTA_sec_RAC_complex
   PAS_chr1-1_0081_peptide -> PAS_chr1-1_0081_translocate_1  (cytoplasm)

1360. PAS_chr1-1_0081_Post_translation_PSTA_sec_Ssa1_Ydj1_Snl1_complex
   H2O + ATP + PAS_chr1-1_0081_translocate_1 -> H+ + Phosphate + ADP + PAS_chr1-1_0081_translocate_2  (cytoplasm)

1361. PAS_chr1-1_0081_Post_translation_PSTA_sec_SEC61SEC63C_complex
   PAS_chr1-1_0081_translocate_2 -> PAS_chr1-1_0081_translocate_3  (cytoplasm)

1362. r_PAS_chr1-1_0103_peptide_translation
   1226 H2O + 613 ATP + 613 GTP + 11 L-Tyrosyl-tRNA(Tyr) + 16 L-Alanyl-tRNA(Ala) + 11 L-Arginyl-tRNA(Arg) + 9 L-Asparaginyl-tRNA(Asn) + 6 L-Cysteinyl-tRNA(Cys) + 16 L-Glutaminyl-tRNA(Gln) + 18 Glycyl-tRNA(Gly) + 9 L-Histidyl-tRNA(His) + 23 L-Isoleucyl-tRNA(Ile) + 23 L-Leucyl-tRNA(Leu) + 13 L-Lysine-tRNA (Lys) + 5 L-Methionyl-tRNA (Met) + 17 L-Phenylalanyl-tRNA(Phe) + 24 L-Prolyl-tRNA(Pro) + 24 L-Seryl-tRNA(Ser) + 22 L-Threonyl-tRNA(Thr) + 10 L-Tryptophanyl-tRNA(Trp) + 13 L-Valyl-tRNA(Val) + 21 L-Aspartyl-tRNA(Asp) + 15 L-Glutamyl-tRNA(Glu) -> 1226 H+ + 1226 Phosphate + 613 ADP + 613 GDP + 11 tRNA(Tyr) + 16 tRNA(Ala) + 11 tRNA(Arg) + 9 tRNA(Asn) + 6 tRNA(Cys) + 16 tRNA(Gln) + 18 tRNA(Gly) + 9 tRNA(His) + 23 tRNA(Ile) + 23 tRNA(Leu) + 13 tRNA(Lys) + 5 tRNA(Met) + 17 tRNA(Phe) + 24 tRNA(Pro) + 24 tRNA(Ser) + 22 tRNA(Thr) + 10 tRNA(Trp) + 13 tRNA(Val) + 21 tRNA(Asp) + 15 tRNA (Glu) + PAS_chr1-1_0103_peptide  (cytoplasm)

1363. PAS_chr1-1_0103 signal peptide recognition
   PAS_chr1-1_0103_peptide -> PAS_chr1-1_0103_translocate_1  (cytoplasm)

1364. PAS_chr1-1_0103 signal peptide recognition
   PAS_chr1-1_0103_translocate_1 -> PAS_chr1-1_0103_translocate_2  (cytoplasm)

1365. Biding of PAS_chr1-1_0103-SRPC-SRC to the translocator SEC61C SRCPC and SRC dissociation
   2 H2O + 2 GTP + PAS_chr1-1_0103_translocate_2 -> H+ + 2 Phosphate + 2 GDP + PAS_chr1-1_0103_translocate_3  (cytoplasm)

1366. Biding of PAS_chr1-1_0103-SRPC-SRC to the translocator SEC61C alternative SRCPC and SRC dissociation
   2 H2O + 2 GTP + PAS_chr1-1_0103_translocate_2 -> H+ + 2 Phosphate + 2 GDP + PAS_chr1-1_0103_translocate_3  (cytoplasm)

1367. r_PAS_chr1-1_0107_peptide_translation
   1834 H2O + 917 ATP + 917 GTP + 17 L-Tyrosyl-tRNA(Tyr) + 40 L-Alanyl-tRNA(Ala) + 14 L-Arginyl-tRNA(Arg) + 21 L-Asparaginyl-tRNA(Asn) + 5 L-Cysteinyl-tRNA(Cys) + 18 L-Glutaminyl-tRNA(Gln) + 52 Glycyl-tRNA(Gly) + 4 L-Histidyl-tRNA(His) + 29 L-Isoleucyl-tRNA(Ile) + 30 L-Leucyl-tRNA(Leu) + 33 L-Lysine-tRNA (Lys) + 8 L-Methionyl-tRNA (Met) + 20 L-Phenylalanyl-tRNA(Phe) + 16 L-Prolyl-tRNA(Pro) + 36 L-Seryl-tRNA(Ser) + 18 L-Threonyl-tRNA(Thr) + 6 L-Tryptophanyl-tRNA(Trp) + 38 L-Valyl-tRNA(Val) + 18 L-Aspartyl-tRNA(Asp) + 35 L-Glutamyl-tRNA(Glu) -> 1834 H+ + 1834 Phosphate + 917 ADP + 917 GDP + 17 tRNA(Tyr) + 40 tRNA(Ala) + 14 tRNA(Arg) + 21 tRNA(Asn) + 5 tRNA(Cys) + 18 tRNA(Gln) + 52 tRNA(Gly) + 4 tRNA(His) + 29 tRNA(Ile) + 30 tRNA(Leu) + 33 tRNA(Lys) + 8 tRNA(Met) + 20 tRNA(Phe) + 16 tRNA(Pro) + 36 tRNA(Ser) + 18 tRNA(Thr) + 6 tRNA(Trp) + 38 tRNA(Val) + 18 tRNA(Asp) + 35 tRNA (Glu) + PAS_chr1-1_0107_peptide  (cytoplasm)

1368. PAS_chr1-1_0107 folding into c
   PAS_chr1-1_0107_peptide -> PAS_chr1-1_0107_folding  (cytoplasm)

1369. GLUDyi_no_1_fwd_complex_formation
   PAS_chr1-1_0107_folding -> GLUDyi_no_1_fwd_complex  (cytoplasm)

1370. PAS_chr1-1_0107 Misfolding
   PAS_chr1-1_0107_folding -> PAS_chr1-1_0107_misfolding  (cytoplasm)

1371. PAS_chr1-1_0107 Misfolding
   PAS_chr1-1_0107_misfolding -> PAS_chr1-1_0107_subunit  (cytoplasm)

1372. r_PAS_chr1-1_0107_subunit_degradation
   594 H2O + 594 ATP + PAS_chr1-1_0107_subunit -> 594 H+ + 594 Phosphate + 18 L-Glutamine + 35 L-Glutamate + 594 ADP + 8 L-Methionine + 36 L-Serine + 40 L-Alanine + 18 L-Aspartate + 52 Glycine + 21 L-Asparagine + 14 L-Arginine + 6 L-Tryptophan + 20 L-Phenylalanine + 33 L-Lysine + 17 L-Tyrosine + 18 L-Threonine + 5 L-Cysteine + 30 L-Leucine + 4 L-Histidine + 38 L-Valine + 16 L-Proline + 29 L-Isoleucine  (cytoplasm)

1373. r_PAS_chr1-1_0111_peptide_translation
   2850 H2O + 1425 ATP + 1425 GTP + 29 L-Tyrosyl-tRNA(Tyr) + 53 L-Alanyl-tRNA(Ala) + 36 L-Arginyl-tRNA(Arg) + 28 L-Asparaginyl-tRNA(Asn) + 9 L-Cysteinyl-tRNA(Cys) + 26 L-Glutaminyl-tRNA(Gln) + 47 Glycyl-tRNA(Gly) + 21 L-Histidyl-tRNA(His) + 33 L-Isoleucyl-tRNA(Ile) + 74 L-Leucyl-tRNA(Leu) + 41 L-Lysine-tRNA (Lys) + 8 L-Methionyl-tRNA (Met) + 22 L-Phenylalanyl-tRNA(Phe) + 30 L-Prolyl-tRNA(Pro) + 52 L-Seryl-tRNA(Ser) + 48 L-Threonyl-tRNA(Thr) + 10 L-Tryptophanyl-tRNA(Trp) + 60 L-Valyl-tRNA(Val) + 38 L-Aspartyl-tRNA(Asp) + 47 L-Glutamyl-tRNA(Glu) -> 2850 H+ + 2850 Phosphate + 1425 ADP + 1425 GDP + 29 tRNA(Tyr) + 53 tRNA(Ala) + 36 tRNA(Arg) + 28 tRNA(Asn) + 9 tRNA(Cys) + 26 tRNA(Gln) + 47 tRNA(Gly) + 21 tRNA(His) + 33 tRNA(Ile) + 74 tRNA(Leu) + 41 tRNA(Lys) + 8 tRNA(Met) + 22 tRNA(Phe) + 30 tRNA(Pro) + 52 tRNA(Ser) + 48 tRNA(Thr) + 10 tRNA(Trp) + 60 tRNA(Val) + 38 tRNA(Asp) + 47 tRNA (Glu) + PAS_chr1-1_0111_peptide  (cytoplasm)

1374. PAS_chr1-1_0111 folding into c
   PAS_chr1-1_0111_peptide -> PAS_chr1-1_0111_folding  (cytoplasm)

1375. AMPTASECG_no_4_fwd_complex_formation
   PAS_chr1-1_0111_folding -> AMPTASECG_no_4_fwd_complex  (cytoplasm)

1376. PAS_chr1-1_0111 Misfolding
   PAS_chr1-1_0111_folding -> PAS_chr1-1_0111_misfolding  (cytoplasm)

1377. PAS_chr1-1_0111 Misfolding
   PAS_chr1-1_0111_misfolding -> PAS_chr1-1_0111_subunit  (cytoplasm)

1378. r_PAS_chr1-1_0111_subunit_degradation
   924 H2O + 924 ATP + PAS_chr1-1_0111_subunit -> 924 H+ + 924 Phosphate + 26 L-Glutamine + 47 L-Glutamate + 924 ADP + 8 L-Methionine + 52 L-Serine + 53 L-Alanine + 38 L-Aspartate + 47 Glycine + 28 L-Asparagine + 36 L-Arginine + 10 L-Tryptophan + 22 L-Phenylalanine + 41 L-Lysine + 29 L-Tyrosine + 48 L-Threonine + 9 L-Cysteine + 74 L-Leucine + 21 L-Histidine + 60 L-Valine + 30 L-Proline + 33 L-Isoleucine  (cytoplasm)

1379. r_PAS_chr1-1_0114_peptide_translation
   1478 H2O + 739 ATP + 739 GTP + 12 L-Tyrosyl-tRNA(Tyr) + 21 L-Alanyl-tRNA(Ala) + 12 L-Arginyl-tRNA(Arg) + 17 L-Asparaginyl-tRNA(Asn) + 8 L-Cysteinyl-tRNA(Cys) + 8 L-Glutaminyl-tRNA(Gln) + 28 Glycyl-tRNA(Gly) + 7 L-Histidyl-tRNA(His) + 27 L-Isoleucyl-tRNA(Ile) + 36 L-Leucyl-tRNA(Leu) + 31 L-Lysine-tRNA (Lys) + 7 L-Methionyl-tRNA (Met) + 16 L-Phenylalanyl-tRNA(Phe) + 7 L-Prolyl-tRNA(Pro) + 26 L-Seryl-tRNA(Ser) + 16 L-Threonyl-tRNA(Thr) + 5 L-Tryptophanyl-tRNA(Trp) + 33 L-Valyl-tRNA(Val) + 30 L-Aspartyl-tRNA(Asp) + 22 L-Glutamyl-tRNA(Glu) -> 1478 H+ + 1478 Phosphate + 739 ADP + 739 GDP + 12 tRNA(Tyr) + 21 tRNA(Ala) + 12 tRNA(Arg) + 17 tRNA(Asn) + 8 tRNA(Cys) + 8 tRNA(Gln) + 28 tRNA(Gly) + 7 tRNA(His) + 27 tRNA(Ile) + 36 tRNA(Leu) + 31 tRNA(Lys) + 7 tRNA(Met) + 16 tRNA(Phe) + 7 tRNA(Pro) + 26 tRNA(Ser) + 16 tRNA(Thr) + 5 tRNA(Trp) + 33 tRNA(Val) + 30 tRNA(Asp) + 22 tRNA (Glu) + PAS_chr1-1_0114_peptide  (cytoplasm)

1380. PAS_chr1-1_0114 folding into c
   PAS_chr1-1_0114_peptide -> PAS_chr1-1_0114_folding  (cytoplasm)

1381. NTP1_no_6_fwd_complex_formation
   PAS_chr1-1_0114_folding -> NTP1_no_6_fwd_complex  (cytoplasm)

1382. PAS_chr1-1_0114 Misfolding
   PAS_chr1-1_0114_folding -> PAS_chr1-1_0114_misfolding  (cytoplasm)

1383. PAS_chr1-1_0114 Misfolding
   PAS_chr1-1_0114_misfolding -> PAS_chr1-1_0114_subunit  (cytoplasm)

1384. r_PAS_chr1-1_0114_subunit_degradation
   478 H2O + 478 ATP + PAS_chr1-1_0114_subunit -> 478 H+ + 478 Phosphate + 8 L-Glutamine + 22 L-Glutamate + 478 ADP + 7 L-Methionine + 26 L-Serine + 21 L-Alanine + 30 L-Aspartate + 28 Glycine + 17 L-Asparagine + 12 L-Arginine + 5 L-Tryptophan + 16 L-Phenylalanine + 31 L-Lysine + 12 L-Tyrosine + 16 L-Threonine + 8 L-Cysteine + 36 L-Leucine + 7 L-Histidine + 33 L-Valine + 7 L-Proline + 27 L-Isoleucine  (cytoplasm)

1385. r_PAS_chr1-1_0117_peptide_translation
   4890 H2O + 2445 ATP + 2445 GTP + 12 L-Tyrosyl-tRNA(Tyr) + 97 L-Alanyl-tRNA(Ala) + 60 L-Arginyl-tRNA(Arg) + 40 L-Asparaginyl-tRNA(Asn) + 14 L-Cysteinyl-tRNA(Cys) + 35 L-Glutaminyl-tRNA(Gln) + 75 Glycyl-tRNA(Gly) + 23 L-Histidyl-tRNA(His) + 87 L-Isoleucyl-tRNA(Ile) + 133 L-Leucyl-tRNA(Leu) + 62 L-Lysine-tRNA (Lys) + 22 L-Methionyl-tRNA (Met) + 57 L-Phenylalanyl-tRNA(Phe) + 48 L-Prolyl-tRNA(Pro) + 111 L-Seryl-tRNA(Ser) + 81 L-Threonyl-tRNA(Thr) + 18 L-Tryptophanyl-tRNA(Trp) + 103 L-Valyl-tRNA(Val) + 80 L-Aspartyl-tRNA(Asp) + 64 L-Glutamyl-tRNA(Glu) -> 4890 H+ + 4890 Phosphate + 2445 ADP + 2445 GDP + 12 tRNA(Tyr) + 97 tRNA(Ala) + 60 tRNA(Arg) + 40 tRNA(Asn) + 14 tRNA(Cys) + 35 tRNA(Gln) + 75 tRNA(Gly) + 23 tRNA(His) + 87 tRNA(Ile) + 133 tRNA(Leu) + 62 tRNA(Lys) + 22 tRNA(Met) + 57 tRNA(Phe) + 48 tRNA(Pro) + 111 tRNA(Ser) + 81 tRNA(Thr) + 18 tRNA(Trp) + 103 tRNA(Val) + 80 tRNA(Asp) + 64 tRNA (Glu) + PAS_chr1-1_0117_peptide  (cytoplasm)

1386. PAS_chr1-1_0117_Post_translation_PSTA_sec_RAC_complex
   PAS_chr1-1_0117_peptide -> PAS_chr1-1_0117_translocate_1  (cytoplasm)

1387. PAS_chr1-1_0117_Post_translation_PSTA_sec_Ssa1_Ydj1_Snl1_complex
   H2O + ATP + PAS_chr1-1_0117_translocate_1 -> H+ + Phosphate + ADP + PAS_chr1-1_0117_translocate_2  (cytoplasm)